One subsystem of Roseibium_suaedae (AuReMe/HoloInteract), a genome-scale metabolic model of Roseibium suaedae: 3 reactions and 7 genes.

1. ribulose-phosphate 3-epimerase
   D-ribulose 5-phosphate ⇌ D-xylulose 5-phosphate  (cytosol)
   Genes: BUA94_RS09175

2. transketolase
   D-sedoheptulose 7-phosphate + D-glyceraldehyde 3-phosphate ⇌ D-ribose 5-phosphate + D-xylulose 5-phosphate  (cytosol)
   Genes: (BUA94_RS07845) or (BUA94_RS07855) or (BUA94_RS07275) or (BUA94_RS04165) or (BUA94_RS07280) or (BUA94_RS13010)

3. transketolase
   D-erythrose 4-phosphate + D-xylulose 5-phosphate ⇌ β-D-fructofuranose 6-phosphate + D-glyceraldehyde 3-phosphate  (cytosol)
   Genes: (BUA94_RS07845) or (BUA94_RS07855) or (BUA94_RS07275) or (BUA94_RS04165) or (BUA94_RS07280) or (BUA94_RS13010)

Subsystem: pentose phosphate pathway (partial)